Path2Models BMID000000142206: Butirosin and neomycin biosynthesis
Organism: Bacillus thuringiensis HD-789
1 reaction and 1 gene.
The model assigns no subsystems; reactions are grouped by the KEGG pathway of their KEGG reaction, so a group may be only a fragment of its pathway. Arrows are two-way because the pipeline did not curate directions.

- H(+) + beta-D-glucose 6-phosphate(2-) + ADP <-> ATP + D-glucopyranose in the intracellular. ATP:D-glucose 6-phosphotransferase (EC 2.7.1.1, 2.7.1.2), encoded by BTF1_19690.